Organism: Homo sapiens
Category: Metabolite Pathway / Metabolic

## Reactions and transport
1. NADH + Dihydroxyacetone phosphate + Hydrogen Ion => NAD + Glycerol 3-phosphate; catalysed by Glycerol-3-phosphate dehydrogenase [NAD(+)], cytoplasmic (GPD1)
2. Docosanoyl-CoA + Glycerol 3-phosphate => Coenzyme A + LPA(22:0/0:0); catalysed by Glycerol-3-phosphate acyltransferase 1, mitochondrial (GPAM)
3. Nervonoyl-CoA + LPA(22:0/0:0) => Coenzyme A + PA(22:0/24:1(15Z)); catalysed by 1-acyl-sn-glycerol-3-phosphate acyltransferase alpha (AGPAT1)
4. Water + PA(22:0/24:1(15Z)) => DG(22:0/24:1(15Z)/0:0) + Phosphate; catalysed by Phosphatidate phosphatase LPIN1 (LPIN1)
5. alpha-Linolenoyl-CoA + DG(22:0/24:1(15Z)/0:0) => Coenzyme A + TG(22:0/24:1(15Z)/18:3(9Z,12Z,15Z)); catalysed by Diacylglycerol O-acyltransferase 1 (DGAT1)

## Linked pathways
Glycolysis via Dihydroxyacetone phosphate

## Proteins
Glycerol-3-phosphate acyltransferase 1, mitochondrial (GPAM, Q9HCL2); Glycerol-3-phosphate dehydrogenase [NAD(+)], cytoplasmic (GPD1, P21695); 1-acyl-sn-glycerol-3-phosphate acyltransferase alpha (AGPAT1, Q99943); Diacylglycerol O-acyltransferase 1 (DGAT1, O75907); Phosphatidate phosphatase LPIN1 (LPIN1, Q14693)

## Metabolites
Coenzyme A; DG(22:0/24:1(15Z)/0:0); Dihydroxyacetone phosphate; Docosanoyl-CoA; Glycerol 3-phosphate; Hydrogen Ion; LPA(22:0/0:0); NAD; NADH; Nervonoyl-CoA; PA(22:0/24:1(15Z)); Phosphate; TG(22:0/24:1(15Z)/18:3(9Z,12Z,15Z)); Water; alpha-Linolenoyl-CoA

## Summary
A triglyceride (TG, triacylglycerol, TAG, or triacylglyceride) is an ester derived from glycerol and three fatty acids. Triglycerides are the main constituents of body fat in humans and other animals, as well as vegetable fat. They are also present in the blood to enable the bidirectional transference of adipose fat and blood glucose from the liver, and are a major component of human skin oils. (Wikipedia) De novo biosynthesis of triglycerides is also known as the phosphatidic acid pathway, and it is mainly associated with the liver and adipose tissue. All membrane-localized enzymes are coloured dark green in the image. First, dihydroxyacetone phosphate (or glycerone phosphate) from glycolysis is used by the cytosolic enzyme glycerol-3-phosphate dehydrogenase [NAD(+)] to synthesize sn-glycerol 3-phosphate. Second, the mitochondrial outer membrane enzyme glycerol-3-phosphate acyltransferase esterifies an acyl-group to the sn-1 position of sn-glycerol 3-phosphate to form 1-acyl-sn-glycerol 3-phosphate (lysophosphatidic acid or LPA). The next three steps are localized to the endoplasmic reticulum membrane. The enzyme 1-acyl-sn-glycerol-3-phosphate acyltransferase converts LPA into phosphatidic acid (1,2-diacyl-sn-glycerol 3-phosphate) by esterifying an acyl-group to the sn-2 position of the glycerol backbone. Next, magnesium-dependent phosphatidate phosphatase catalyzes the conversion of phosphatidic acid into diacylglycerol. Last, the enzyme diacylglycerol O-acyltransferase synthesizes triacylglycerol from diacylglycerol and a fatty acyl-CoA.

## References
PMID 18238778, PMID 21873652, PMID 16214399, PMID 8944226, PMID 24549054, PMID 7772607, PMID 14702039, PMID 17974005

Pathway: De Novo Triacylglycerol Biosynthesis TG(22:0/24:1(15Z)/18:3(9Z,12Z,15Z)) (SMP0019802, PW020677)